Vitamin B6 metabolism - Vibrio cholerae O1 El Tor MS6
KEGG pathway vcs00750
Organism: Vibrio cholerae O1 El Tor MS6 (Prokaryotes > Bacteria > other Gammaproteobacteria > Vibrio)
Derived from the reference map by orthology, which does not show that the pathway is active here.
Class: Metabolism > Metabolism of cofactors and vitamins

Pyridoxal phosphate biosynthesis, erythrose-4P => pyridoxal-P (module M00124, complete in this genome):
(1) D-Erythrose 4-phosphate <=> 4-Phospho-D-erythronate. D-Erythrose 4-phosphate + NAD+ + H2O <=> 4-Phospho-D-erythronate + NADH + H+ (R01825, EC 1.2.1.72). Catalysed by D-erythrose 4-phosphate dehydrogenase: MS6_0329.
(2) 4-Phospho-D-erythronate <=> 2-Oxo-3-hydroxy-4-phosphobutanoate. 4-Phospho-D-erythronate + NAD+ <=> 2-Oxo-3-hydroxy-4-phosphobutanoate + NADH + H+ (R04210, EC 1.1.1.290). Catalysed by erythronate-4-phosphate dehydrogenase: MS6_1866.
(3) 2-Oxo-3-hydroxy-4-phosphobutanoate <=> O-Phospho-4-hydroxy-L-threonine. O-Phospho-4-hydroxy-L-threonine + 2-Oxoglutarate <=> 2-Oxo-3-hydroxy-4-phosphobutanoate + L-Glutamate (R05085, EC 2.6.1.52). Catalysed by phosphoserine aminotransferase: MS6_0949.
(4) O-Phospho-4-hydroxy-L-threonine => 2-Amino-3-oxo-4-phosphonooxybutyrate. O-Phospho-4-hydroxy-L-threonine + NAD+ <=> 2-Amino-3-oxo-4-phosphonooxybutyrate + NADH + H+ (R05681, EC 1.1.1.262). Catalysed by 4-hydroxythreonine-4-phosphate dehydrogenase: MS6_0297.
(5) 2-Amino-3-oxo-4-phosphonooxybutyrate => 3-Amino-2-oxopropyl phosphate. 2-Amino-3-oxo-4-phosphonooxybutyrate <=> 3-Amino-2-oxopropyl phosphate + CO2 (R07406, EC 1.1.1.262). Catalysed by 4-hydroxythreonine-4-phosphate dehydrogenase: MS6_0297.
(6) 3-Amino-2-oxopropyl phosphate => Pyridoxine phosphate. 3-Amino-2-oxopropyl phosphate + 1-Deoxy-D-xylulose 5-phosphate <=> Pyridoxine phosphate + Orthophosphate + 2 H2O (R05838, EC 2.6.99.2). Catalysed by pyridoxine 5-phosphate synthase: MS6_2190.
(7) Pyridoxine phosphate => Pyridoxal phosphate. Pyridoxine phosphate + Oxygen <=> Hydrogen peroxide + Pyridoxal phosphate (R00278, EC 1.4.3.5). Catalysed by pyridoxamine 5'-phosphate oxidase: MS6_A1109.

Further reactions:
  O-Phospho-4-hydroxy-L-threonine => 4-Hydroxy-L-threonine. O-Phospho-4-hydroxy-L-threonine + H2O <=> 4-Hydroxy-L-threonine + Orthophosphate (R05086, EC 4.2.3.1). Catalysed by threonine synthase: MS6_2096.
  Pyridoxal phosphate => Pyridoxal. Pyridoxal phosphate + H2O <=> Pyridoxal + Orthophosphate (R00173, EC 3.1.3.74). Catalysed by pyridoxal phosphatase: MS6_A0222; sugar-phosphatase / pyridoxal phosphatase: MS6_2490.
  Pyridoxine <=> Pyridoxal. Pyridoxine + Oxygen <=> Pyridoxal + Hydrogen peroxide (R01711, EC 1.4.3.5). Catalysed by pyridoxamine 5'-phosphate oxidase: MS6_A1109.
  Pyridoxine phosphate => Pyridoxine. Pyridoxine + Orthophosphate <=> Pyridoxine phosphate + H2O (R01911, EC 3.1.3.74). Catalysed by sugar-phosphatase / pyridoxal phosphatase: MS6_2490.
  Pyridoxamine phosphate => Pyridoxal phosphate. Pyridoxamine phosphate + H2O + Oxygen <=> Pyridoxal phosphate + Ammonia + Hydrogen peroxide (R00277, EC 1.4.3.5). Catalysed by pyridoxamine 5'-phosphate oxidase: MS6_A1109.
  Pyridoxamine <=> Pyridoxal. Pyridoxamine + H2O + Oxygen <=> Pyridoxal + Ammonia + Hydrogen peroxide (R01710, EC 1.4.3.5). Catalysed by pyridoxamine 5'-phosphate oxidase: MS6_A1109.

Modules complete in this genome:
  Pyridoxal phosphate biosynthesis, erythrose-4P => pyridoxal-P (M00124)
